One subsystem of TBepimetabat4163Balanced (celawson87/reverseEcology), a genome-scale metabolic model of an organism or community that the file does not name: 5 reactions and 4 genes.

reaction | equation | compartment | EC | gene rule | PMID
(1S,2R)-1-C-(indol-3-yl)glycerol 3-phosphate | Indoleglycerol phosphate <=> Glyceraldehyde3-phosphate + indol | cytoplasm | 4.1.2.8, 4.2.1.20 | kb|g.236066.CDS.302 and kb|g.236066.CDS.303 | -
L-Serine hydro-lyase (adding indoleglycerol-phosphate) | indol + L-Serine => H2O + L-Tryptophan | cytoplasm | 4.2.1.20 | kb|g.236066.CDS.302 and kb|g.236066.CDS.303 | -
L-Serine hydro-lyase (adding indoleglycerol-phosphate) | Indoleglycerol phosphate + L-Serine => H2O + Glyceraldehyde3-phosphate + L-Tryptophan | cytoplasm | 4.2.1.20 | kb|g.236066.CDS.302 and kb|g.236066.CDS.303 | -
N-(5-Phospho-beta-D-ribosyl)anthranilate ketol-isomerase | N-5-phosphoribosyl-anthranilate <=> 1-(2-carboxyphenylamino)-1-deoxyribulose 5-phosphate | cytoplasm | 5.3.1.24 | kb|g.236066.CDS.304 | -
N-(5-Phospho-D-ribosyl)anthranilate:pyrophosphate | PPi + N-5-phosphoribosyl-anthranilate => PRPP + Anthranilate | cytoplasm | 2.4.2.18 | kb|g.236066.CDS.1067 | -

Subsystem: Auxin biosynthesis|Tryptophan synthesis